reductive TCA cycle II in an organism or community that the file does not name
Subsystem of BL7 (wtscott31/megasphaera-mjr8396c-gem), a genome-scale metabolic model of an organism or community that the file does not name. It holds 12 reactions and 7 genes.

1. Succinate:CoA ligase (ADP-forming), EC 6.2.1.5
   ATP + CoA + Succinate ⇌ Phosphate + ADP + Succinyl-CoA  (cytosol)

2. (S)-malate hydro-lyase (fumarate-forming), EC 4.2.1.2
   L-Malate ⇌ H2O + Fumarate  (cytosol)
   Genes: APHX01000005_1_27 or APHX01000051_1_9 or APHX01000053_1_11

3. citrate hydroxymutase, EC 4.2.1.3
   Citrate ⇌ Isocitrate  (cytosol)
   Genes: APHX01000028_1_23

4. isocitrate hydro-lyase (cis-aconitate-forming), EC 4.2.1.3
   Isocitrate ⇌ H2O + cis-Aconitate  (cytosol)
   Genes: APHX01000028_1_23

5. citrate hydro-lyase (cis-aconitate-forming), EC 4.2.1.3
   Citrate ⇌ H2O + cis-Aconitate  (cytosol)
   Genes: APHX01000028_1_23

6. isocitrate hydro-lyase (cis-aconitate-forming), EC 4.2.1.3
   D-threo-Isocitric acid ⇌ H2O + cis-Aconitate  (cytosol)
   Genes: APHX01000028_1_23

7. isocitrate hydro-lyase (cis-aconitate-forming), EC 4.2.1.3
   D-erythro-Isocitric acid ⇌ H2O + cis-Aconitate  (cytosol)
   Genes: APHX01000028_1_23

8. Itaconate:CoA ligase (ADP-forming), EC 6.2.1.5
   H+ + ATP + CoA + Itaconate ⇌ Phosphate + ADP + Itaconyl-CoA  (cytosol)

9. pyruvate ferredoxin oxidoreductase, EC 1.2.7.1
   H+ + CO2 + Acetyl-CoA + 2 Reducedferredoxin ⇌ Pyruvate + CoA + 2 Oxidizedferredoxin  (cytosol)
   Genes: APHX01000022_1_8 or APHX01000047_1_5

10. rxn11735, EC 6.4.1.7
   ATP + 2-Oxoglutarate + H2CO3 → Phosphate + H+ + ADP + Oxalosuccinate  (cytosol)
   Genes: APHX01000042_1_20

11. citrate hydroxymutase, EC 4.2.1.3
   Citrate ⇌ D-threo-Isocitric acid  (cytosol)
   Genes: APHX01000028_1_23

12. citrate hydroxymutase, EC 4.2.1.3
   Citrate ⇌ D-erythro-Isocitric acid  (cytosol)
   Genes: APHX01000028_1_23

Genes: APHX01000005_1_27, APHX01000051_1_9, APHX01000053_1_11, APHX01000028_1_23, APHX01000022_1_8, APHX01000047_1_5, APHX01000042_1_20